One subsystem of Generated by homology with MetaCyc database (JunGeng/Microbiota-D3), a genome-scale metabolic model of Roseburia inulinivorans DSM 16841: 5 reactions and 6 genes.

reaction | equation | compartment | EC | gene rule | PMID
cysteine desulfurase;L-cysteine:[protein cysteine] sulfurtransferase | L-cysteine + -Cys- -> L-alanine + C15812 | system | - | LK408_RS16090 or nifS or LK408_RS15035 | -
molybdopterin adenylyltransferase | ATP + molybdopterin + H+ -> molybdopterin adenine dinucleotide + diphosphate | system | 2.7.7.75 | WP_081453896.1 | -
molybdopterin molybdotransferase | molybdate + molybdopterin adenine dinucleotide + H+ -> AMP + MoO2-molybdopterin cofactor + H2O | system | 2.10.1.1 | WP_081453896.1 | -
GTP 3',8'-cyclase | A(H2) + GTP + S-Adenosyl-L-methionine -> an oxidized electron carrier + 5'-deoxyadenosine + (8S)-3',8-cyclo-7,8-dihydroguanosine 5'-triphosphate + L-methionine + H+ | system | 4.1.99.22 | moaA | -
cyclic pyranopterin monophosphate synthase | (8S)-3',8-cyclo-7,8-dihydroguanosine 5'-triphosphate -> diphosphate + cyclic pyranopterin phosphate | system | 4.6.1.17 | moaC | -

Genes: LK408_RS16090, nifS, LK408_RS15035, WP_081453896.1, moaA, moaC

Subsystem: molybdenum cofactor biosynthesis